Cholesterol metabolism in Mus musculus (part 1 of 2)
Subsystem of rFASTCORMICS_Mouse_brain (BaloniLab/iMiceBrain), a genome-scale metabolic model of Mus musculus. It holds 239 reactions and 37 genes.

- NADP+ + 4Alpha-Methylzymosterol-4-Carboxylate → H+ + NADPH + 3-Keto-4-Methylzymosterol + CO2 in the endoplasmic_reticulum. C-3 sterol dehydrogenase (4-methylzymosterol), encoded by Nsdhl.
- NADP+ + 3-Keto-4-Methylzymosterol + Oxygen → H+ + NADPH + CO2 + Zymosterol Intermediate 2 in the endoplasmic_reticulum. C-4 methyl sterol oxidase, encoded by Nsdhl.
- H+ + NADPH + Zymosterol Intermediate 2 → NADP+ + Zymosterol in the endoplasmic_reticulum. C-3 sterol keto reductase (zymosterol), encoded by Hsd17b4.
- Zymosterol + FADH2 → FAD + Cholesta-8(9)-En-3Beta-Ol in the endoplasmic_reticulum. 24-dehydrocholesterol reductase [Precursor], encoded by Dhcr24.
- Cholesta-8(9)-En-3Beta-Ol → 5Alpha-Cholest-7-En-3Beta-Ol in the endoplasmic_reticulum. 3-beta-hydroxysteroid-delta(8),delta(7)-isomerase (EC 5.3.3.5), encoded by Ebp.
- H+ + NADPH + Oxygen + 5Alpha-Cholest-7-En-3Beta-Ol → Cholesta-5,7-Dien-3Beta-Ol + NADP+ + 2 H2O in the endoplasmic_reticulum. Lathosterol oxidase (EC 1.14.21.6), encoded by Sc5d or Cyp7a1.
- Cholesta-5,7-Dien-3Beta-Ol + H+ + NADPH → NADP+ + Cholesterol in the endoplasmic_reticulum. 7-dehydrocholesterol reductase (EC 1.3.1.21), encoded by Dhcr7.
- Cholesterol + Lauroyl Coenzyme A → CoA + Cholest-5-En-3Beta-Yl Dodecanoate in the endoplasmic_reticulum. Acyl Coenzyme A:Cholesterol O-Acyltransferase, encoded by Soat1 or Soat2.
- H2O + Cholest-5-En-3Beta-Yl Dodecanoate → H+ + Cholesterol + Dodecanoic Acid in the endoplasmic_reticulum. Steryl-Ester Acylhydrolase, encoded by Lipa or Cel.
- Cholesterol + Tridecanoyl Coenzyme A → CoA + Cholesterol-Ester-Tridec in the endoplasmic_reticulum. Acyl Coenzyme A:Cholesterol O-Acyltransferase, encoded by Soat1 or Soat2.
- H2O + Cholesterol-Ester-Tridec → H+ + Cholesterol + Tridecanoic Acid in the endoplasmic_reticulum. Steryl-Ester Acylhydrolase, encoded by Lipa or Cel.
- Cholesterol + Myristoyl Coenzyme A → CoA + Cholest-5-En-3Beta-Yl Tetradecanoate in the endoplasmic_reticulum. Acyl Coenzyme A:Cholesterol O-Acyltransferase, encoded by Soat1 or Soat2.
- H2O + Cholest-5-En-3Beta-Yl Tetradecanoate → H+ + Cholesterol + Tetradecanoic Acid in the endoplasmic_reticulum. Steryl-Ester Acylhydrolase, encoded by Lipa or Cel.
- Cholesterol + 9E-Tetradecenoyl Coenzyme A → CoA + Cholest-5-En-3B-Yl (9Z-Tetradecenoate) in the endoplasmic_reticulum. Acyl Coenzyme A:Cholesterol O-Acyltransferase, encoded by Soat1 or Soat2.
- H2O + Cholest-5-En-3B-Yl (9Z-Tetradecenoate) → H+ + Cholesterol + 9E-Tetradecenoic Acid (N-C14:1) in the endoplasmic_reticulum. Steryl-Ester Acylhydrolase, encoded by Lipa or Cel.
- Cholesterol + Cis-Myrist-7-Enoyl Coenzyme A → CoA + Cholesterol-Ester-7-Tetrade in the endoplasmic_reticulum. Acyl Coenzyme A:Cholesterol O-Acyltransferase, encoded by Soat1 or Soat2.
- H2O + Cholesterol-Ester-7-Tetrade → H+ + Cholesterol + 7Z-Tetradecenoic Acid in the endoplasmic_reticulum. Steryl-Ester Acylhydrolase, encoded by Lipa or Cel.
- Cholesterol + 5Z-Tetradecenoyl Coenzyme A → CoA + Cholesterol-Ester-5-Tetra in the endoplasmic_reticulum. Acyl Coenzyme A:Cholesterol O-Acyltransferase, encoded by Soat1 or Soat2.
- H2O + Cholesterol-Ester-5-Tetra → H+ + Cholesterol + 5Z-Tetradecenoic Acid in the endoplasmic_reticulum. Steryl-Ester Acylhydrolase, encoded by Lipa or Cel.
- Cholesterol + Pentadecanoyl Coenzyme A → CoA + Cholest-5-En-3B-Yl (Pentadecanoate) in the endoplasmic_reticulum. Acyl Coenzyme A:Cholesterol O-Acyltransferase, encoded by Soat1 or Soat2.
- H2O + Cholest-5-En-3B-Yl (Pentadecanoate) → H+ + Cholesterol + Pentadecanoic Acid in the endoplasmic_reticulum. Steryl-Ester Acylhydrolase, encoded by Lipa or Cel.
- Cholesterol + 7Z-Hexadecenoyl Coenzyme A → CoA + Cholesterol-Ester-7-Hexa in the endoplasmic_reticulum. Acyl Coenzyme A:Cholesterol O-Acyltransferase, encoded by Soat1 or Soat2.
- H2O + Cholesterol-Ester-7-Hexa → H+ + Cholesterol + 7Z-Hexadecenoic Acid in the endoplasmic_reticulum. Steryl-Ester Acylhydrolase, encoded by Lipa or Cel.
- Cholesterol + Heptadecanoyl Coenzyme A → CoA + Cholest-5-En-3B-Yl (Heptadecanoate) in the endoplasmic_reticulum. Acyl Coenzyme A:Cholesterol O-Acyltransferase, encoded by Soat1 or Soat2.
- H2O + Cholest-5-En-3B-Yl (Heptadecanoate) → H+ + Cholesterol + Margaric Acid in the endoplasmic_reticulum. Steryl-Ester Acylhydrolase, encoded by Lipa or Cel.
- Cholesterol + 10Z-Heptadecenoyl Coenzyme A → CoA + Cholest-5-En-3B-Yl (9Z-Heptadecenoate) in the endoplasmic_reticulum. Acyl Coenzyme A:Cholesterol O-Acyltransferase, encoded by Soat1 or Soat2.
- H2O + Cholest-5-En-3B-Yl (9Z-Heptadecenoate) → H+ + Cholesterol + 10Z-Heptadecenoic Acid in the endoplasmic_reticulum. Steryl-Ester Acylhydrolase, encoded by Lipa or Cel.
- Cholesterol + 9Z-Heptadecenoyl Coenzyme A → CoA + Cholesterol-Ester-9-Heptade in the endoplasmic_reticulum. Acyl Coenzyme A:Cholesterol O-Acyltransferase, encoded by Soat1 or Soat2.
- H2O + Cholesterol-Ester-9-Heptade → H+ + Cholesterol + 9Z-Heptadecenoic Acid in the endoplasmic_reticulum. Steryl-Ester Acylhydrolase, encoded by Lipa or Cel.
- Cholesterol + 13Z-Octadecenoyl Coenzyme A → CoA + Cholesterol-Ester-13-Octade in the endoplasmic_reticulum. Acyl Coenzyme A:Cholesterol O-Acyltransferase, encoded by Soat1 or Soat2.
- H2O + Cholesterol-Ester-13-Octade → H+ + Cholesterol + 13Z-Octadecenoic Acid in the endoplasmic_reticulum. Steryl-Ester Acylhydrolase, encoded by Lipa or Cel.
- Cholesterol + 11Z-Octadecenoyl Coenzyme A → CoA + Cholesterol-Ester-Cis-Vac in the endoplasmic_reticulum. Acyl Coenzyme A:Cholesterol O-Acyltransferase, encoded by Soat1 or Soat2.
- H2O + Cholesterol-Ester-Cis-Vac → H+ + Cholesterol + Vaccenic Acid in the endoplasmic_reticulum. Steryl-Ester Acylhydrolase, encoded by Lipa or Cel.
- Cholesterol + 9E-Octadecenoic Acid → CoA + Cholesterol-Ester-9-Octa in the endoplasmic_reticulum. Acyl Coenzyme A:Cholesterol O-Acyltransferase, encoded by Soat1 or Soat2.
- H2O + Cholesterol-Ester-9-Octa → H+ + Cholesterol + (9E)-Octadecenoic Acid in the endoplasmic_reticulum. Steryl-Ester Acylhydrolase, encoded by Lipa or Cel.
- Cholesterol + (6Z,9Z)-Octadecadienoyl Coenzyme A → CoA + Cholesterol-Ester-6,9-Octa in the endoplasmic_reticulum. Acyl Coenzyme A:Cholesterol O-Acyltransferase, encoded by Soat1 or Soat2.
- H2O + Cholesterol-Ester-6,9-Octa → H+ + Cholesterol + Linoelaidic Acid (All Trans C18:2) in the endoplasmic_reticulum. Steryl-Ester Acylhydrolase, encoded by Lipa or Cel.
- Cholesterol + Nonadecanoyl Coenzyme A → CoA + Cholest-5-En-3Beta-Yl Nonadecanoate in the endoplasmic_reticulum. Acyl Coenzyme A:Cholesterol O-Acyltransferase, encoded by Soat1 or Soat2.
- H2O + Cholest-5-En-3Beta-Yl Nonadecanoate → H+ + Cholesterol + Nonadecanoic Acid in the endoplasmic_reticulum. Steryl-Ester Acylhydrolase, encoded by Lipa or Cel.
- Cholesterol + Arachidoyl Coenzyme A → CoA + Cholest-5-En-3Beta-Yl Eicosanoate in the endoplasmic_reticulum. Acyl Coenzyme A:Cholesterol O-Acyltransferase, encoded by Soat1 or Soat2.
- H2O + Cholest-5-En-3Beta-Yl Eicosanoate → H+ + Cholesterol + Arachidic Acid in the endoplasmic_reticulum. Steryl-Ester Acylhydrolase, encoded by Lipa or Cel.
- Cholesterol + 13Z-Eicosenoyl Coenzyme A → CoA + Cholesterol-Ester-13-Eicose in the endoplasmic_reticulum. Acyl Coenzyme A:Cholesterol O-Acyltransferase, encoded by Soat1 or Soat2.
- H2O + Cholesterol-Ester-13-Eicose → H+ + Cholesterol + 13Z-Eicosenoic Acid in the endoplasmic_reticulum. Steryl-Ester Acylhydrolase, encoded by Lipa or Cel.
- Cholesterol + 11Z-Eicosenoyl Coenzyme A → CoA + Cholest-5-En-3Beta-Yl (11Z-Eicosenoate) in the endoplasmic_reticulum. Acyl Coenzyme A:Cholesterol O-Acyltransferase, encoded by Soat1 or Soat2.
- H2O + Cholest-5-En-3Beta-Yl (11Z-Eicosenoate) → H+ + Cholesterol + 11-Cis-Eicosenoate in the endoplasmic_reticulum. Steryl-Ester Acylhydrolase, encoded by Lipa or Cel.
- Cholesterol + 9Z-Eicosenoyl Coenzyme A → CoA + Cholesterol-Ester-9-Eicose in the endoplasmic_reticulum. Acyl Coenzyme A:Cholesterol O-Acyltransferase, encoded by Soat1 or Soat2.
- H2O + Cholesterol-Ester-9-Eicose → H+ + Cholesterol + 9Z-Eicosenoic Acid in the endoplasmic_reticulum. Steryl-Ester Acylhydrolase, encoded by Lipa or Cel.
- Cholesterol + 8Z,11Z-Eicosadienoyl Coenzyme A → CoA + Cholesterol-Ester-8,11-Eico in the endoplasmic_reticulum. Acyl Coenzyme A:Cholesterol O-Acyltransferase, encoded by Soat1 or Soat2.
- H2O + Cholesterol-Ester-8,11-Eico → H+ + Cholesterol + 8Z,11Z-Eicosadienoic Acid in the endoplasmic_reticulum. Steryl-Ester Acylhydrolase, encoded by Lipa or Cel.
- Cholesterol + 5Z,8Z,11Z-Eicosatrienoyl Coenzyme A → CoA + Cholesterol-Ester-5,8,11-Eico in the endoplasmic_reticulum. Acyl Coenzyme A:Cholesterol O-Acyltransferase, encoded by Soat1 or Soat2.
- H2O + Cholesterol-Ester-5,8,11-Eico → Cholesterol + 5Z,8Z,11Z-Eicosatrienoic Acid in the endoplasmic_reticulum. Steryl-Ester Acylhydrolase, encoded by Lipa or Cel.
- Cholesterol + Heneicosanoyl Coenzyme A → CoA + Cholesterol-Ester-Heneico in the endoplasmic_reticulum. Acyl Coenzyme A:Cholesterol O-Acyltransferase, encoded by Soat1 or Soat2.
- H2O + Cholesterol-Ester-Heneico → H+ + Cholesterol + Heneicosanoic Acid in the endoplasmic_reticulum. Steryl-Ester Acylhydrolase, encoded by Lipa or Cel.
- Cholesterol + Docosanoyl Coenzyme A → CoA + Cholest-5-En-3Beta-Yl Docosanoate in the endoplasmic_reticulum. Acyl Coenzyme A:Cholesterol O-Acyltransferase, encoded by Soat1 or Soat2.
- H2O + Cholest-5-En-3Beta-Yl Docosanoate → H+ + Cholesterol + Docosanoic Acid in the endoplasmic_reticulum. Steryl-Ester Acylhydrolase, encoded by Lipa or Cel.
- Cholesterol + Docosenoyl Coenzyme A → CoA + Cholest-5-En-3B-Yl (13Z-Docosenoate) in the endoplasmic_reticulum. Acyl Coenzyme A:Cholesterol O-Acyltransferase, encoded by Soat1 or Soat2.
- H2O + Cholest-5-En-3B-Yl (13Z-Docosenoate) → H+ + Cholesterol + 13-Docosenoate in the endoplasmic_reticulum. Steryl-Ester Acylhydrolase, encoded by Lipa or Cel.
- Cholesterol + 11Z-Docosenoyl Coenzyme A → CoA + Cholesterol-Ester-11-Docose in the endoplasmic_reticulum. Acyl Coenzyme A:Cholesterol O-Acyltransferase, encoded by Soat1 or Soat2.
- H2O + Cholesterol-Ester-11-Docose → H+ + Cholesterol + 11Z-Docosenoic Acid in the endoplasmic_reticulum. Steryl-Ester Acylhydrolase, encoded by Lipa or Cel.
- Cholesterol + Tricosanoyl Coenzyme A → CoA + Cholesterol-Ester-Trico in the endoplasmic_reticulum. Acyl Coenzyme A:Cholesterol O-Acyltransferase, encoded by Soat1 or Soat2.
- H2O + Cholesterol-Ester-Trico → H+ + Cholesterol + Tricosanoic Acid in the endoplasmic_reticulum. Steryl-Ester Acylhydrolase, encoded by Lipa or Cel.
- Cholesterol + Tetracosanoyl Coenzyme A → CoA + Cholesterol-Ester-Tetraco in the endoplasmic_reticulum. Acyl Coenzyme A:Cholesterol O-Acyltransferase, encoded by Soat1 or Soat2.
- H2O + Cholesterol-Ester-Tetraco → H+ + Cholesterol + Lignocerate in the endoplasmic_reticulum. Steryl-Ester Acylhydrolase, encoded by Lipa or Cel.
- Cholesterol + Cis-15-Tetracosenoyl Coenzyme A → CoA + Cholest-5-En-3Beta-Yl (15Z-Tetracosenoate) in the endoplasmic_reticulum. Acyl Coenzyme A:Cholesterol O-Acyltransferase, encoded by Soat1 or Soat2.
- H2O + Cholest-5-En-3Beta-Yl (15Z-Tetracosenoate) → H+ + Cholesterol + Nervonic Acid in the endoplasmic_reticulum. Steryl-Ester Acylhydrolase, encoded by Lipa or Cel.
- Cholesterol + Hexacosanoyl Coenzyme A → CoA + Cholesterol-Ester-Hexacosa in the endoplasmic_reticulum. Acyl Coenzyme A:Cholesterol O-Acyltransferase, encoded by Soat1 or Soat2.
- H2O + Cholesterol-Ester-Hexacosa → H+ + Cholesterol + Cerotic Acid in the endoplasmic_reticulum. Steryl-Ester Acylhydrolase, encoded by Lipa or Cel.
- Cholesterol + 17Z-Hexacosenoyl Coenzyme A → CoA + Cholesterol-Ester-Hexecose in the endoplasmic_reticulum. Acyl Coenzyme A:Cholesterol O-Acyltransferase, encoded by Soat1 or Soat2.
- H2O + Cholesterol-Ester-Hexecose → H+ + Cholesterol + 17Z-Hexacosenoic Acid in the endoplasmic_reticulum. Steryl-Ester Acylhydrolase, encoded by Lipa or Cel.
- Cholesterol + Stearidonoyl Coenzyme A → CoA + Cholesterol-Ester-6,9,12,15-Octa in the endoplasmic_reticulum. Acyl Coenzyme A:Cholesterol O-Acyltransferase, encoded by Soat1 or Soat2.
- H2O + Cholesterol-Ester-6,9,12,15-Octa → H+ + Cholesterol + Stearidonic Acid C18:4, N-3 in the endoplasmic_reticulum. Steryl-Ester Acylhydrolase, encoded by Lipa or Cel.
- Cholesterol + (8Z,11Z,14Z,17Z)-Eicosatetraenoyl Coenzyme A → CoA + Cholesterol-Ester-8,11,14,17-Eico in the endoplasmic_reticulum. Acyl Coenzyme A:Cholesterol O-Acyltransferase, encoded by Soat1 or Soat2.
- H2O + Cholesterol-Ester-8,11,14,17-Eico → H+ + Cholesterol + Omega-3-Arachidonic Acid in the endoplasmic_reticulum. Steryl-Ester Acylhydrolase, encoded by Lipa or Cel.
- Cholesterol + Eicosa-5,8,11,14,17-All-Cis-Pentaenoyl Coenzyme A → CoA + Cholest-5-En-3Beta-Yl (5Z,8Z,11Z,14Z,17Z-Eicosapentaenoate) in the endoplasmic_reticulum. Acyl Coenzyme A:Cholesterol O-Acyltransferase, encoded by Soat1 or Soat2.
- H2O + Cholest-5-En-3Beta-Yl (5Z,8Z,11Z,14Z,17Z-Eicosapentaenoate) → H+ + Cholesterol + Timnodonic Acid C20:5, N-3 in the endoplasmic_reticulum. Steryl-Ester Acylhydrolase, encoded by Lipa or Cel.
- Cholesterol + Docosa-7,10,13,16,19-All-Cis-Pentaenoyl Coenzyme A → CoA + Cholest-5-En-3Beta-Yl (7Z,10Z,13Z,16Z,19Z-Docosapentaenoate) in the endoplasmic_reticulum. Acyl Coenzyme A:Cholesterol O-Acyltransferase, encoded by Soat1 or Soat2.
- H2O + Cholest-5-En-3Beta-Yl (7Z,10Z,13Z,16Z,19Z-Docosapentaenoate) → H+ + Cholesterol + Docosapentaenoic Acid in the endoplasmic_reticulum. Steryl-Ester Acylhydrolase, encoded by Lipa or Cel.
- Cholesterol + (9Z,12Z,15Z,18Z,21Z)-Tetracosapentaenoyl Coenzyme A → CoA + Cholesterol-Ester-9,12,15,18,21-Tetra in the endoplasmic_reticulum. Acyl Coenzyme A:Cholesterol O-Acyltransferase, encoded by Soat1 or Soat2.
- H2O + Cholesterol-Ester-9,12,15,18,21-Tetra → H+ + Cholesterol + 9Z,12Z,15Z,18Z,21Z-Tetracosapentaenoic Acid in the endoplasmic_reticulum. Steryl-Ester Acylhydrolase, encoded by Lipa or Cel.
- Cholesterol + Tetracosa-6,9,12,15,18,21-All-Cis-Hexaenoyl Coenzyme A → CoA + Cholesterol-Ester-6,9,12,15,18,21-Tetra in the endoplasmic_reticulum. Acyl Coenzyme A:Cholesterol O-Acyltransferase, encoded by Soat1 or Soat2.
- H2O + Cholesterol-Ester-6,9,12,15,18,21-Tetra → H+ + Cholesterol + 6Z,9Z,12Z,15Z,18Z,21Z-Tetracosahexaenoic Acid in the endoplasmic_reticulum. Steryl-Ester Acylhydrolase, encoded by Lipa or Cel.
- Cholesterol + Cervonyl Coenzyme A → CoA + Cholest-5-En-3Beta-Yl (4Z,7Z,10Z,13Z,16Z,19Z-Docosahexaenoate) in the endoplasmic_reticulum. Acyl Coenzyme A:Cholesterol O-Acyltransferase, encoded by Soat1 or Soat2.
- H2O + Cholest-5-En-3Beta-Yl (4Z,7Z,10Z,13Z,16Z,19Z-Docosahexaenoate) → H+ + Cholesterol + Cervonic Acid, C22:6 N-3 in the endoplasmic_reticulum. Steryl-Ester Acylhydrolase, encoded by Lipa or Cel.
- Cholesterol + 11Z,14Z,17Z-Eicosatrienoyl Coenzyme A → CoA + Cholesterol-Ester-11,14,17-Eico in the endoplasmic_reticulum. Acyl Coenzyme A:Cholesterol O-Acyltransferase, encoded by Soat1 or Soat2.
- H2O + Cholesterol-Ester-11,14,17-Eico → H+ + Cholesterol + 11Z,14Z,17Z-Eicosatrienoic Acid in the endoplasmic_reticulum. Steryl-Ester Acylhydrolase, encoded by Lipa or Cel.
- Cholesterol + 13Z,16Z,19Z-Docosatrienoyl Coenzyme A → CoA + Cholesterol-Ester-13,16,19-Doco in the endoplasmic_reticulum. Acyl Coenzyme A:Cholesterol O-Acyltransferase, encoded by Soat1 or Soat2.
- H2O + Cholesterol-Ester-13,16,19-Doco → H+ + Cholesterol + 13Z,16Z,19Z-Docosatrienoic Acid in the endoplasmic_reticulum. Steryl-Ester Acylhydrolase, encoded by Lipa or Cel.
- Cholesterol + Dihomo-Gamma-Linolenyl Coenzyme A → CoA + Cholest-5-En-3Beta-Yl (8Z,11Z,14Z-Eicosatrienoate) in the endoplasmic_reticulum. Acyl Coenzyme A:Cholesterol O-Acyltransferase, encoded by Soat1 or Soat2.
- H2O + Cholest-5-En-3Beta-Yl (8Z,11Z,14Z-Eicosatrienoate) → H+ + Cholesterol + Dihomo-Gamma-Linolenate in the endoplasmic_reticulum. Steryl-Ester Acylhydrolase, encoded by Lipa or Cel.
- Cholesterol + Adrenoyl Coenzyme A → CoA + Cholest-5-En-3Beta-Yl (7Z,10Z,13Z,16Z-Docosatetraenoate) in the endoplasmic_reticulum. Acyl Coenzyme A:Cholesterol O-Acyltransferase, encoded by Soat1 or Soat2.
- H2O + Cholest-5-En-3Beta-Yl (7Z,10Z,13Z,16Z-Docosatetraenoate) → H+ + Cholesterol + Adrenic Acid in the endoplasmic_reticulum. Steryl-Ester Acylhydrolase, encoded by Lipa or Cel.
- Cholesterol + (9Z,12Z,15Z,18Z)-Tetracosatetraenoyl Coenzyme A → CoA + Cholesterol-Ester-9,12,15,18-Tetraco in the endoplasmic_reticulum. Acyl Coenzyme A:Cholesterol O-Acyltransferase, encoded by Soat1 or Soat2.
- H2O + Cholesterol-Ester-9,12,15,18-Tetraco → H+ + Cholesterol + 9Z,12Z,15Z,18Z-Tetracosatetraenoic Acid in the endoplasmic_reticulum. Steryl-Ester Acylhydrolase, encoded by Lipa or Cel.
- Cholesterol + Tetracosa-6,9,12,15,18-All-Cis-Pentaenoyl Coenzyme A → CoA + Cholesterol-Ester-6,9,12,15,18-Tetraco in the endoplasmic_reticulum. Acyl Coenzyme A:Cholesterol O-Acyltransferase, encoded by Soat1 or Soat2.
- H2O + Cholesterol-Ester-6,9,12,15,18-Tetraco → H+ + Cholesterol + 6Z,9Z,12Z,15Z,18Z-Tetracosapentaenoic Acid in the endoplasmic_reticulum. Steryl-Ester Acylhydrolase, encoded by Lipa or Cel.
- Cholesterol + (4Z,7Z,10Z,13Z,16Z)-Docosapentaenoyl Coenzyme A → CoA + Cholesterol-Ester-4,7,10,13,16-Docosa in the endoplasmic_reticulum. Acyl Coenzyme A:Cholesterol O-Acyltransferase, encoded by Soat1 or Soat2.
- H2O + Cholesterol-Ester-4,7,10,13,16-Docosa → H+ + Cholesterol + (4Z,7Z,10Z,13Z,16Z)-Docosa-4,7,10,13,16-Pentaenoic Acid in the endoplasmic_reticulum. Steryl-Ester Acylhydrolase, encoded by Lipa or Cel.
- Cholesterol + (11Z,14Z)-Icosadienoyl Coenzyme A → CoA + Cholest-5-En-3Beta-Yl (11Z,14Z-Eicosadienoate) in the endoplasmic_reticulum. Acyl Coenzyme A:Cholesterol O-Acyltransferase, encoded by Soat1 or Soat2.
- H2O + Cholest-5-En-3Beta-Yl (11Z,14Z-Eicosadienoate) → H+ + Cholesterol + 11Z,14Z-Eicosadienoic Acid in the endoplasmic_reticulum. Steryl-Ester Acylhydrolase, encoded by Lipa or Cel.
- Cholesterol + 13Z,16Z-Docosadienoyl Coenzyme A → CoA + Cholest-5-En-3Beta-Yl (13Z,16Z-Docosadienoate) in the endoplasmic_reticulum. Acyl Coenzyme A:Cholesterol O-Acyltransferase, encoded by Soat1 or Soat2.
- H2O + Cholest-5-En-3Beta-Yl (13Z,16Z-Docosadienoate) → H+ + Cholesterol + 13Z,16Z-Docosadienoic Acid in the endoplasmic_reticulum. Steryl-Ester Acylhydrolase, encoded by Lipa or Cel.
- NADP+ + 5Alpha-Cholest-7-En-3Beta-Ol ⇌ H+ + NADPH + 5Alpha-Cholesta-7,24-Dien-3Beta-Ol in the endoplasmic_reticulum. Lanosterol D24-reductase Biosynthesis of steroids EC:1.3.1.72, encoded by Dhcr24.
- FADH2 + 5Alpha-Cholesta-7,24-Dien-3Beta-Ol → FAD + 5Alpha-Cholest-7-En-3Beta-Ol in the endoplasmic_reticulum. 24-dehydrocholesterol reductase [Precursor], encoded by Dhcr24 or Cyp7a1.
- H+ + NADPH + Oxygen + 5Alpha-Cholesta-7,24-Dien-3Beta-Ol → NADP+ + 2 H2O + Cholesta-5,7,24-Trien-3Beta-Ol in the endoplasmic_reticulum. Lathosterol oxidase, encoded by Sc5d.
- H+ + NADPH + Cholesta-5,7,24-Trien-3Beta-Ol → NADP+ + Desmosterol in the endoplasmic_reticulum. 7-dehydrocholesterol reductase (EC 1.3.1.21), encoded by Dhcr7.
- FADH2 + Desmosterol → Cholesterol + FAD in the endoplasmic_reticulum. 24-dehydrocholesterol reductase [Precursor], encoded by Dhcr24.
- Zymosterol → 5Alpha-Cholesta-7,24-Dien-3Beta-Ol in the endoplasmic_reticulum. 3-beta-hydroxysteroid-delta(8),delta(7)-isomerase (EC 5.3.3.5), encoded by Ebp.
- H+ + NADPH + Zymosterol → NADP+ + Cholesta-8(9)-En-3Beta-Ol in the endoplasmic_reticulum. Delta24-sterol reductase Biosynthesis of steroids EC:1.3.1.72, encoded by Dhcr24.
- 3-Keto-4-Methylzymosterol + NAD+ + Oxygen → H+ + CO2 + NADH + Zymosterol Intermediate 2 in the endoplasmic_reticulum. C-4 methyl sterol oxidase, encoded by Msmo1 or Nsdhl.
- 4Alpha-Methylzymosterol-4-Carboxylate + NAD+ → H+ + 3-Keto-4-Methylzymosterol + CO2 + NADH in the endoplasmic_reticulum. C-3 sterol dehydrogenase (4-methylzymosterol) (EC 5.3.3.1), encoded by Nsdhl.
- H2O + Acetyl Coenzyme A + Acetoacetyl Coenzyme A → H+ + CoA + Hydroxymethylglutaryl Coenzyme A in the cytoplasm. Hydroxymethylglutaryl CoA synthase (EC 2.3.3.10), encoded by Hmgcs1.
- 2 NADP+ + CoA + (R)-Mevalonate ⇌ 2 H+ + 2 NADPH + Hydroxymethylglutaryl Coenzyme A in the cytoplasm. Hydroxymethylglutaryl CoA reductase (EC 1.1.1.34), encoded by Hmgcr.
- Hydroxymethylglutaryl Coenzyme A → Acetyl Coenzyme A + Acetoacetate in the peroxisome. Hydroxymethylglutaryl-CoA lyase (EC 4.1.3.4), encoded by Hmgcl.
- 2 Acetyl Coenzyme A → Acetoacetyl Coenzyme A + CoA in the peroxisome. Acetyl-CoA:acetyl-CoA C-acetyltransferase (EC 2.3.1.9), encoded by Acat3 or Acat2.
- H+ + CoA + Hydroxymethylglutaryl Coenzyme A ⇌ Acetyl Coenzyme A + Acetoacetyl Coenzyme A + H2O in the peroxisome. (S)-3-Hydroxy-3-methylglutaryl-CoA acetoacetyl-CoA-lyase (CoA-acetylating) Synthesis and degradation of ketone bodies / Valine, leucine and isoleucine degradation / Butanoate metabolism EC:2.3.3.10, encoded by Hmgcs1.
- H+ + NADPH + 2 Farnesyl Diphosphate → NADP+ + 2 Diphosphate + Squalene in the endoplasmic_reticulum. Squalene synthase (EC 2.5.1.21), encoded by Fdft1.
- H+ + NADPH + Oxygen + Squalene → NADP+ + H2O + Squalene 2,3-Epoxide in the endoplasmic_reticulum. Squalene epoxidase  endoplasmic reticular  NADP (EC 1.14.13.132, 1.14.14.17, 1.14.99.7), encoded by Sqle.
- Squalene 2,3-Epoxide → Lanosterol in the endoplasmic_reticulum. Lanosterol synthase (EC 5.4.99.7), encoded by Lss.
- 2 H+ + 3 NADPH + 3 Oxygen + Lanosterol → 4,4-Dimethyl-5Alpha-Cholesta-8,14,24-Trien-3Beta-Ol + 3 NADP+ + 4 H2O + Formate in the endoplasmic_reticulum. Cytochrome P450 lanosterol 14-alpha-demethylase, encoded by Cyp51.
- H+ + 4,4-Dimethyl-5Alpha-Cholesta-8,14,24-Trien-3Beta-Ol + NADPH → 14-Demethyllanosterol + NADP+ in the endoplasmic_reticulum. C-14 sterol reductase, encoded by Tm7sf2.
- H+ + NADPH + Presqualene Diphosphate ⇌ NADP+ + Diphosphate + Squalene in the endoplasmic_reticulum. Presqualene Diphosphate:Farnesyl-Diphosphate Farnesyltransferase, encoded by Fdft1.
- 2 Farnesyl Diphosphate ⇌ Diphosphate + Presqualene Diphosphate in the endoplasmic_reticulum. Farnesyl-Diphosphate:Farnesyl-Diphosphate Farnesyltransferase, encoded by Fdft1.
- Cholesterol + Phosphatidylcholine → Cholesterol Ester + 1-Myristoylglycerophosphocholine in the extracellular. Lecithin-Cholesterol Acyltransferase, Formation of 1-Myristoylglycerophosphocholine, encoded by Lcat.
- Cholesterol + Phosphatidylcholine → Cholesterol Ester + 1-Oleoylglycerophosphocholine (Delta 9) in the extracellular. Lecithin-Cholesterol Acyltransferase, Formation of 1-Oleoylglycerophosphocholine (Delta 9), encoded by Lcat.
- Cholesterol + Phosphatidylethanolamine → Cholesterol Ester + 1-Oleoylglycerophosphoethanolamine (Delta 9) in the extracellular. Lecithin-Cholesterol Acyltransferase, Formation of 1-Oleoylglycerophosphoethanolamine (Delta 9), encoded by Lcat.
- Cholesterol + Phosphatidylcholine → Cholesterol Ester + 1-Palmitoleoylglycerophosphocholine (Delta 9) in the extracellular. Lecithin-Cholesterol Acyltransferase, Formation of 1-Palmitoleoylglycerophosphocholine (Delta 9), encoded by Lcat.
- Cholesterol + Phosphatidylcholine → Cholesterol Ester + 1-Palmitoylglycerophosphocholine in the extracellular. Lecithin-Cholesterol Acyltransferase, Formation of 1-Palmitoylglycerophosphocholine, encoded by Lcat.
- Cholesterol + Phosphatidylethanolamine → Cholesterol Ester + 1-Palmitoylglycerophosphoethanolamine in the extracellular. Lecithin-Cholesterol Acyltransferase, Formation of 1-Palmitoylglycerophosphoethanolamine, encoded by Lcat.